698951.3 (emmamglass/bacterialvaginosis_interactions), a genome-scale metabolic model of Gardnerella vaginalis 75712: subsystems with one or two reactions
The model file names no subsystems; reactions are grouped by the subsystem or pathway that their identifiers have in BiGG, VMH, KEGG or MetaCyc, so a group may be only a fragment of its pathway.
The model names genes by KEGG entries, such as gvg:HMPREF0421_20065. These are probably homologs, not this organism's own genes.

Aminoacyl-tRNA biosynthesis
1. Glu-Trna(Gln):L-Glutamine Amido-Ligase(Adp-Forming), EC 6.3.5.7
   H2O + ATP + L-Glutamine + Glu-tRNA(Gln) <-> ADP + Phosphate + L-Glutamate + H+ + Gln-tRNA(Gln)  (cytosol)
   Genes: gvg:HMPREF0421_20065 or gvg:HMPREF0421_20064 or nac:AQV86_03005 or gvg:HMPREF0421_20063
2. Asp-tRNA(Asn):L-glutamine amido-ligase (ADP-forming), EC 6.3.5.6
   Asn-tRNA(Asn) + ADP + Phosphate + L-Glutamate + 2 H+ <-> Asp-tRNA(Asn) + H2O + ATP + L-Glutamine  (cytosol)
   Genes: gvg:HMPREF0421_20065 or gvg:HMPREF0421_20064 or nac:AQV86_03005 or gvg:HMPREF0421_20063

D-Alanine metabolism
1. ALAR, EC 5.1.1.1
   L-Alanine <-> D-Alanine  (cytosol)
   Genes: rrs:RoseRS_2559 or coa:DR71_1499 or gvg:HMPREF0421_20911
2. ALAALAr, EC 6.3.2.4
   ATP + 2 D-Alanine -> ADP + Phosphate + H+ + Ala-Ala  (cytosol)
   Genes: gvh:HMPREF9231_1243

superpathway of seleno-compound metabolism
1. O3-Acetyl-L-serine acetate-lyase (adding hydrogen sulfide), EC 2.5.1.47
   Selenide + O-Acetyl-L-serine <-> Selenocysteine + Acetate  (cytosol)
   Genes: pfla:Pflav_073950 or gvh:HMPREF9231_0553

Inositol phosphate metabolism
1. 1D-myo-Inositol 1-phosphate phosphohydrolase, EC 3.1.3.25
   Inositol 1-phosphate + H2O -> L-Inositol + Phosphate  (cytosol)
   Genes: gvg:HMPREF0421_20796
2. 1D-myo-Inositol 4-phosphate phosphohydrolase, EC 3.1.3.25
   Inositol 4-phosphate + H2O -> Phosphate + L-Inositol  (cytosol)
   Genes: gvg:HMPREF0421_20796

molybdenum cofactor biosynthesis
1. Adenylyl-Molybdopterin:Molybdate Molybdate Transferase (Amp-Forming), EC 2.10.1.1
   Molybdate + 5'-O-{[({[(5aR,8R,9aR)-2-amino-4-oxo-6-sulfanyl-7-sulfido-3,5,5a,8,9a,10-hexahydro-4H-pyrano[3,2-g]pteridin-8-yl]methoxy}phosphinato)oxy]phosphinato}adenosine + H+ <-> Mo-molybdopterin + H2O + AMP  (cytosol)
   Genes: iva:Isova_2221 or aai:AARI_04680

Styrene degradation
1. Acrylamidase, EC 3.5.1.4
   Acrylamide + H2O -> Acrylate + NH3  (cytosol)
   Genes: lagg:B0E33_10030 or vei:Veis_0353

Tryptophan metabolism
1. Indole Acetamide Hydrolase, EC 3.5.1.4
   Indole-3-acetamide + H2O -> Indoleacetate + NH3  (cytosol)
   Genes: lagg:B0E33_10030 or vei:Veis_0353
2. Acetyl-CoA:aralkylamine N-acetyltransferase, EC 2.3.1.87
   Serotonin + Acetyl-CoA -> N-Acetylserotonin + CoA + H+  (cytosol)
   Genes: sff:FOB90_08355

Ascorbate and aldarate metabolism
1. rxn07486, EC 2.7.1.69
   L-Ascorbate + Protein N-pros-phosphohistidine <-> L-Ascorbate 6-phosphate + Protein histidine  (cytosol)
   Genes: gvh:HMPREF9231_0676

Fatty Acid Degradation
1. Acetyl-Coa C-Acyltransferase, Putative / 3-Ketoacyl-Coa Thiolase, Putative, EC 2.3.1.9
   2 Acetyl-CoA <-> Acetoacetyl-CoA + CoA  (cytosol)
   Genes: gvg:HMPREF0421_21107
2. primary_alcohol:NAD+ oxidoreductase, EC 1.1.1.1, 1.1.1.71
   1-Alcohol + NAD <-> RCHO + NADH + H+  (cytosol)
   Genes: gvg:HMPREF0421_20841 or gvh:HMPREF9231_0240

Fatty acid elongation
1. Acetyl-Coa C-Acyltransferase, Putative / 3-Ketoacyl-Coa Thiolase, Putative, EC 2.3.1.16, 2.3.1.9
   Butyryl-CoA + Acetyl-CoA <-> 3-Oxohexanoyl-CoA + CoA  (cytosol)
   Genes: gvg:HMPREF0421_21107
2. Palmitoyl-Coa Deacylase, EC 3.1.2.2, 3.1.2.22
   H2O + Palmitoyl-CoA -> CoA + H+ + Palmitate  (cytosol)
   Genes: sper:EW093_07135

Naphthalene degradation
1. Alcohol:Nad+ Oxidoreductase, EC 1.1.1.1
   (2-Naphthyl)methanol + NAD <-> 2-Naphthaldehyde + NADH + H+  (cytosol)
   Genes: gvg:HMPREF0421_20841 or gvh:HMPREF9231_0240
2. 1-Hydroxymethylnaphthalene:Nad+ Oxidoreductase, EC 1.1.1.1
   1-Naphthalenemethanol + NAD <-> 1-Naphthaldehyde + NADH + H+  (cytosol)
   Genes: gvg:HMPREF0421_20841 or gvh:HMPREF9231_0240

Retinol metabolism
1. Retinol Dehydrogenase, EC 1.1.1.1, 1.1.1.105
   Retinol + NAD <-> Retinal + NADH + H+  (cytosol)
   Genes: gvg:HMPREF0421_20841

cyanate degradation
1. Carbonic acid hydro-lyase, EC 4.2.1.1
   H2CO3 + H+ <-> H2O + CO2  (cytosol)
   Genes: gvg:HMPREF0421_20156

Steroid hormone biosynthesis
1. Estrone 3-sulfate sulfohydrolase, EC 3.1.6.1, 3.1.6.2
   Estrone 3-sulfate + H2O -> Estrone + Sulfate + H+  (cytosol)
   Genes: vir:X953_15095

Biosynthesis of ansamycins
1. 1-deoxy-1-imino-D-erythrose 4-phosphate synthase, EC 2.2.1.1
   Aminofructose 6-phosphate + ribose-5-phosphate <-> Iminoerythrose 4-phosphate + Sedoheptulose7-phosphate  (cytosol)
   Genes: gvh:HMPREF9231_0780 or apv:Apar_0129

Glutathione metabolism
1. Cytosol Aminopeptidase, EC 3.4.11.1, 3.4.11.2, 3.4.11.23
   R-S-Cysteinylglycine + H2O <-> R-S-Alanine + Glycine  (cytosol)
   Genes: gvg:HMPREF0421_21190
2. L-cysteinylglycine dipeptidase, EC 3.4.11.1, 3.4.11.2, 3.4.11.23
   Cys-Gly + H2O <-> Glycine + L-Cysteine  (cytosol)
   Genes: gvg:HMPREF0421_21190

lactose degradation II
1. 3-Ketolactose Hydrolase, EC 3.2.1.23
   3-Ketolactose + H2O <-> 3-Keto-beta-D-galactose + beta-D-Glucose  (cytosol)
   Genes: alus:STSP2_02529 or bbp:BBPR_0482 or gvh:HMPREF9231_1385 or tit:Thit_0052

phenazine-1-carboxylate biosynthesis
1. (2S)-2-Amino-4-Deoxychorismate:L-Glutamate Aminotransferase, EC 2.6.1.86
   L-Glutamine + Chorismate <-> 2-amino-2-deoxyisochorismic acid + L-Glutamate  (cytosol)
   Genes: mste:MSTE_00260

S-methyl-5'-thioadenosine degradation III
1. S-Methyl-5'-Thioadenosine Amidohydrolase, EC 3.5.4.31
   H2O + H+ + 5-Methylthioadenosine <-> 5'-Deoxy-5'-methylthioinosine + NH3  (cytosol)
   Genes: ddl:Desdi_2652

Sulfur metabolism
1. alkanesulfonate, reduced-FMN:oxygen oxidoreductase, EC 1.14.14.5
   Alkanesulfonate + O2 + FMNH2 <-> H2O + FMN + Sulfite + RCHO  (cytosol)
   Genes: pam:PANA_1376

ribose phosphorylation
1. D-Ribose Pyranase, EC 5.-.-.-, 5.4.99.-, 5.4.99.62
   Ribose <-> beta-D-Ribofuranose  (cytosol)
   Genes: gvg:HMPREF0421_20201

Histidine metabolism
1. 5-Amino-2-oxopentanoate:2-oxoglutarate aminotransferase, EC 2.6.1.9
   imidazole acetol-phosphate + L-Glutamate <-> L-histidinol-phosphate + 2-Oxoglutarate  (cytosol)
   Genes: gvh:HMPREF9231_0222

Chlorocyclohexane and chlorobenzene degradation
1. Chloroacetic acid halidohydrolase, EC 3.8.1.2, 3.8.1.3
   Chloroacetic acid + H2O <-> H+ + Cl- + Glycolate  (cytosol)
   Genes: gvh:HMPREF9231_0881

Butanoate metabolism
1. 4-Hydroxybutanoate:NAD+ oxidoreductase, EC 1.1.1.61, 1.2.1.16
   4-Oxobutanoate + NADH + H+ <-> 4-Hydroxybutanoate + NAD  (cytosol)
   Genes: gvg:HMPREF0421_21009
2. butanal dehydrogenase, EC 1.2.1.10, 1.2.1.57, 1.2.1.87
   Butanal + NAD + CoA <-> NADH + H+ + Butyryl-CoA  (cytosol)
   Genes: gvh:HMPREF9231_0240

Synthesis and degradation of ketone bodies
1. Hydroxymethylglutaryl Coa Synthase, Mitochondrial, EC 2.3.3.10, 4.1.3.5
   H2O + Acetyl-CoA + Acetoacetyl-CoA -> CoA + H+ + HMG-CoA  (cytosol)
   Genes: gvg:HMPREF0421_21109

base-degraded thiamine salvage
1. 4-amino-5-aminomethyl-2-methylpyrimidine aminohydrolase, EC 3.5.99.2
   NH3 + Toxopyrimidine -> (4-amino-2-methylpyrimidin-5-yl)methanaminium + H2O + H+  (cytosol)
   Genes: gvg:HMPREF0421_21010

Cyanoamino acid metabolism
1. (R)-Prunasin beta-D-glucohydrolase, EC 3.2.1.118
   H2O + (R)-Prunasin <-> Mandelonitrile + ALPHA-D-GLUCOSE  (cytosol)
   Genes: noa:BKM31_32915 or now:GBF35_11770
2. amygdalin beta-glucosidase, EC 3.2.1.117
   (R)-Prunasin + ALPHA-D-GLUCOSE <-> (R)-Amygdalin + H2O  (cytosol)
   Genes: noa:BKM31_32915 or now:GBF35_11770

Phenylpropanoid biosynthesis
1. Beta-D-Glucosyl-2-Coumarinate Glucohydrolase, EC 3.2.1.21
   beta-D-Glucosyl-2-coumarinate + H2O <-> 2-Coumarinate + beta-D-Glucose  (cytosol)
   Genes: noa:BKM31_32915 or now:GBF35_11770

Glycosphingolipid biosynthesis - ganglio series
1. N-Acetyl-D-galactosaminyl-(N-acetylneuraminyl)-D-galactosyl-D- glucosylceramide N-acetylhexosaminohydrolase, EC 3.2.1.52
   GM2 + H2O <-> N-Acetyl-beta-D-galactosamine + GM3  (cytosol)
   Genes: air:NCTC12972_01135 or gdj:Gdia_1396 or acel:acsn021_26320 or vig:BKP57_05100

enterobacterial common antigen biosynthesis
1. Udp-N-Acetyl-D-Glucosamine:Undecaprenyl-Phosphate N-Acetyl-D-Glucosamine Phosphotransferase, EC 2.7.8.33
   UDP-N-acetylglucosamine + Undecaprenylphosphate <-> Undecaprenyl diphospho N-acetyl-glucosamine + UMP  (cytosol)
   Genes: gvg:HMPREF0421_20944

Butirosin and neomycin biosynthesis
1. FMN reductase, EC 1.5.1.-, 1.5.1.29, 1.5.1.38
   NADPH + FMN + H+ <-> NADP + FMNH2  (cytosol)
   Genes: gvg:HMPREF0421_20229

Limonene and pinene degradation
1. 4-isopropenyl-7-methyloxepan-2-one lactonohydrolase, EC 3.1.1.83
   (4S,7R)-4-Isopropenyl-7-methyl-2-oxo-oxepanone + H2O -> (3S)-6-Hydroxy-3-isopropenyl-heptanoate + H+  (cytosol)
   Genes: lmoi:VV02_08280

Caprolactam degradation
1. epsilon-Caprolactone lactonohydrolase, EC 3.1.1.-, 3.1.1.17
   2-Oxepanone + H2O -> 6-Hydroxyhexanoate + H+  (cytosol)
   Genes: lmoi:VV02_08280

Biotin metabolism
1. Biotin:CoA ligase (AMP-forming), EC 6.2.1.11, 6.3.4.10, 6.3.4.11
   BIOT + ATP -> Biotinyl-5-AMP + PPi  (cytosol)
   Genes: gvh:HMPREF9231_1192 or dga:DEGR_01000
2. Biotinyl-5'-AMP:apo-[carboxylase] ligase (AMP-forming), EC 6.3.4.10, 6.3.4.11, 6.3.4.15
   Apo-[carboxylase] + Biotinyl-5-AMP <-> AMP + 2 H+ + Holo-[carboxylase]  (cytosol)
   Genes: gvh:HMPREF9231_1192 or dga:DEGR_01000

fructoselysine and psicoselysine degradation
1. rxn11510, EC 2.7.1.-, 2.7.1.218
   fructoselysine + ATP <-> Fructoselysine 6-phosphate + ADP + H+  (cytosol)
2. R08125, EC 3.5.-.-
   H2O + Fructoselysine 6-phosphate <-> L-Lysine + beta-D-Glucose 6-phosphate  (cytosol)

hypotaurine degradation
1. rxn42436_c, EC 2.6.1.77
   Hypotaurine + Pyruvate <-> 2-sulfinoacetaldehyde + L-Alanine  (cytosol)
2. rxn44232_c
   2-sulfinoacetaldehyde + H2O <-> Acetaldehyde + Sulfite  (cytosol)

beta-Alanine metabolism
1. L-Alanine:3-oxopropanoate aminotransferase, EC 2.6.1.18
   3-Oxopropanoate + L-Alanine <-> beta-Alanine + Pyruvate  (cytosol)

archaetidylserine and archaetidylethanolamine biosynthesis
1. rxn46348_c, EC 1.3.1.101
   8 NAD(P)+ + (2S)-2,3-bis{[(3R,7R,11R)-3,7,11,15-tetramethylhexadecyl]oxy}propyl phosphate <-> 2,3-Bis-O-(geranylgeranyl)glycerol 1-phosphate + 8 NADH-P-OR-NOP + 8 H+  (cytosol)
2. rxn45744_c
   16 Oxidized-ferredoxins + (2S)-2,3-bis{[(3R,7R,11R)-3,7,11,15-tetramethylhexadecyl]oxy}propyl phosphate <-> 16 H+ + 2,3-Bis-O-(geranylgeranyl)glycerol 1-phosphate + 16 Reduced-ferredoxins  (cytosol)

pyoverdine I biosynthesis
1. RXN-11126
   2 N5-formyl-N5-hydroxy-L-ornithine + L-2,4-Diaminobutyrate + L-Glutamate + L-Lysine + L-Arginine + 2 L-Serine + L-Tyrosine + 2 L-Threonine <-> ferribactin + 12 H2O  (cytosol)
2. rxn42091_c
   11 ATP + L-Glutamate + L-Lysine + L-Arginine + 2 L-Serine + L-Tyrosine + 2 L-Threonine + L-2,4-Diaminobutyrate + 2 N5-formyl-N5-hydroxy-L-ornithine <-> H2O + 11 PPi + 11 AMP + 22 H+ + ferribactin  (cytosol)

Carotenoid biosynthesis
1. 4,4'-Diapophytoene:Fad Oxidoreductase, EC 1.3.8.o
   3 FADH2 + 4,4'-Diaponeurosporene -> Dehydrosqualene + 3 FAD  (cytosol)
2. 4,4'-Diapophytoene:Fad Oxidoreductase, EC 1.3.8.2
   Dehydrosqualene -> 4,4'-Diaponeurosporene + 6 H+  (cytosol)

indole-3-acetate degradation
1. Anthranilate Hydroxylase, EC 1.14.12.1
   O2 + 3 H+ + Anthranilate + NADH-P-OR-NOP <-> Catechol + CO2 + NH3 + NAD(P)+  (cytosol)

poly(ribitol phosphate) wall teichoic acid biosynthesis I (B. subtilis)
1. Udp-N-Acetyl-D-Mannosamine:N-Acetyl-Beta-D-Glucosaminyldiphosphoundecaprenol Beta-1,4-N-Acetylmannosaminyltransferase, EC 2.4.1.187
   Undecaprenyl diphospho N-acetyl-glucosamine + UDP-N-acetyl-D-mannosamine <-> N-Acetyl-beta-D-mannosaminyl-1,4-N-acetyl-D- glucosaminyldiphosphoundecaprenol + UDP  (cytosol)

superpathway of ergosterol biosynthesis I
1. squalene synthase, EC 2.5.1.21
   2 Farnesyldiphosphate + NADH-P-OR-NOP <-> Supraene + 2 PPi + H+ + NAD(P)+  (cytosol)

L-methionine biosynthesis IV (archaea)
1. rxn41427_c, EC 2.8.1.m
   2 Reduced-ferredoxins + 3 H+ + H2S + L-Aspartate4-semialdehyde <-> 2 Oxidized-ferredoxins + H2O + Homocysteine  (cytosol)

cellulose degradation I (cellulosome)
1. rxn46555_c
   3 H2O + Cellotetraose <-> 4 D-Glucose  (cytosol)

assimilatory sulfate reduction II
1. SULFITE-REDUCTASE-FERREDOXIN-RXN, EC 1.8.7.1
   3 H2O + H2S + 6 Oxidized-ferredoxins <-> 6 H+ + Sulfite + 6 Reduced-ferredoxins  (cytosol)

L-proline biosynthesis II (from arginine)
1. L-Citrulline N5-carbamoyldihydrolase, EC 3.5.1.20
   H2O + 2 H+ + Citrulline <-> CO2 + NH3 + Ornithine  (cytosol)

hydrogen production I
1. bifurcating [FeFe] hydrogenase, EC 1.12.1.4
   NAD + 2 H2 + 2 Oxidized-ferredoxins <-> NADH + 3 H+ + 2 Reduced-ferredoxins  (cytosol)

iron reduction and absorption
1. RXN-9458.ce
   2 Fe2+ [extracellular] <-> 2 Fe2+ [cytosol]